Pathway: Metabolic pathways - Brucella sp. JSBI001 (part 1 of 5)
KEGG pathway bruc01100
Organism: Brucella sp. JSBI001 (Prokaryotes > Bacteria > Alphaproteobacteria > Brucella)
Genes are placed on KEGG's reference pathway by orthology. The organism may not use every step.
Only part of this genome's gene assignments is listed here.
Class: Pathway map

## Fatty acid biosynthesis, elongation (module M00083, complete in this genome)
(1) Acetyl-[acyl-carrier protein] + Malonyl-[acyl-carrier protein] <=> Acetoacetyl-[acp]. Acetyl-[acyl-carrier protein] + Malonyl-[acyl-carrier protein] <=> Acetoacetyl-[acp] + CO2 + Acyl-carrier protein (R04355, EC 2.3.1.179, 2.3.1.41). Catalysed by 3-oxoacyl-[acyl-carrier-protein] synthase I: fabB (LJ361_22845); 3-oxoacyl-[acyl-carrier-protein] synthase II: LJ361_04770.
(2) Acetoacetyl-[acp] <=> (3R)-3-Hydroxybutanoyl-[acyl-carrier protein]. (3R)-3-Hydroxybutanoyl-[acyl-carrier protein] + NADP+ <=> Acetoacetyl-[acp] + NADPH + H+ (R04533, EC 1.1.1.100). Catalysed by 3-oxoacyl-[acyl-carrier protein] reductase: LJ361_08910.
(3) (3R)-3-Hydroxybutanoyl-[acyl-carrier protein] <=> But-2-enoyl-[acyl-carrier protein]. (3R)-3-Hydroxybutanoyl-[acyl-carrier protein] <=> But-2-enoyl-[acyl-carrier protein] + H2O (R04428, EC 4.2.1.59). Catalysed by 3-hydroxyacyl-[acyl-carrier protein] dehydratase / trans-2-decenoyl-[acyl-carrier protein] isomerase: fabA (LJ361_22850); 3-hydroxyacyl-[acyl-carrier-protein] dehydratase: fabZ (LJ361_16210).
(4) But-2-enoyl-[acyl-carrier protein] <=> Butyryl-[acp]. Butyryl-[acp] + NAD+ <=> But-2-enoyl-[acyl-carrier protein] + NADH + H+ (R04429, EC 1.3.1.9). Catalysed by enoyl-[acyl-carrier protein] reductase I: fabI (LJ361_02450), fabI (LJ361_22840). Alternatively: Butyryl-[acp] + NADP+ <=> But-2-enoyl-[acyl-carrier protein] + NADPH + H+ (R04430, EC 1.3.1.10). Catalysed by enoyl-[acyl-carrier protein] reductase I: fabI.
(5) Butyryl-[acp] + Malonyl-[acyl-carrier protein] <=> 3-Oxohexanoyl-[acp]. Butyryl-[acp] + Malonyl-[acyl-carrier protein] <=> 3-Oxohexanoyl-[acp] + CO2 + Acyl-carrier protein (R04952, EC 2.3.1.179, 2.3.1.41). Catalysed by 3-oxoacyl-[acyl-carrier-protein] synthase I: fabB; 3-oxoacyl-[acyl-carrier-protein] synthase II: LJ361_04770.
(6) 3-Oxohexanoyl-[acp] <=> (3R)-3-Hydroxyhexanoyl-[acyl-carrier protein]. (3R)-3-Hydroxyhexanoyl-[acyl-carrier protein] + NADP+ <=> 3-Oxohexanoyl-[acp] + NADPH + H+ (R04953, EC 1.1.1.100). Catalysed by 3-oxoacyl-[acyl-carrier protein] reductase: LJ361_08910.
(7) (3R)-3-Hydroxyhexanoyl-[acyl-carrier protein] <=> trans-Hex-2-enoyl-[acp]. (3R)-3-Hydroxyhexanoyl-[acyl-carrier protein] <=> trans-Hex-2-enoyl-[acp] + H2O (R04954, EC 4.2.1.59). Catalysed by 3-hydroxyacyl-[acyl-carrier protein] dehydratase / trans-2-decenoyl-[acyl-carrier protein] isomerase: fabA; 3-hydroxyacyl-[acyl-carrier-protein] dehydratase: fabZ.
(8) trans-Hex-2-enoyl-[acp] <=> Hexanoyl-[acp]. Hexanoyl-[acp] + NAD+ <=> trans-Hex-2-enoyl-[acp] + NADH + H+ (R04955, EC 1.3.1.9). Catalysed by enoyl-[acyl-carrier protein] reductase I: fabI. Alternatively: Hexanoyl-[acp] + NADP+ <=> trans-Hex-2-enoyl-[acp] + NADPH + H+ (R04956, EC 1.3.1.10). Catalysed by enoyl-[acyl-carrier protein] reductase I: fabI.
(9) Hexanoyl-[acp] + Malonyl-[acyl-carrier protein] <=> 3-Oxooctanoyl-[acp]. Hexanoyl-[acp] + Malonyl-[acyl-carrier protein] <=> 3-Oxooctanoyl-[acp] + CO2 + Acyl-carrier protein (R04957, EC 2.3.1.179, 2.3.1.41). Catalysed by 3-oxoacyl-[acyl-carrier-protein] synthase I: fabB; 3-oxoacyl-[acyl-carrier-protein] synthase II: LJ361_04770.
(10) 3-Oxooctanoyl-[acp] <=> (3R)-3-Hydroxyoctanoyl-[acyl-carrier protein]. (3R)-3-Hydroxyoctanoyl-[acyl-carrier protein] + NADP+ <=> 3-Oxooctanoyl-[acp] + NADPH + H+ (R04536, EC 1.1.1.100). Catalysed by 3-oxoacyl-[acyl-carrier protein] reductase: LJ361_08910.
(11) (3R)-3-Hydroxyoctanoyl-[acyl-carrier protein] <=> trans-Oct-2-enoyl-[acp]. (3R)-3-Hydroxyoctanoyl-[acyl-carrier protein] <=> trans-Oct-2-enoyl-[acp] + H2O (R04537, EC 4.2.1.59). Catalysed by 3-hydroxyacyl-[acyl-carrier protein] dehydratase / trans-2-decenoyl-[acyl-carrier protein] isomerase: fabA; 3-hydroxyacyl-[acyl-carrier-protein] dehydratase: fabZ.
(12) trans-Oct-2-enoyl-[acp] <=> Octanoyl-[acp]. Octanoyl-[acp] + NAD+ <=> trans-Oct-2-enoyl-[acp] + NADH + H+ (R04958, EC 1.3.1.9). Catalysed by enoyl-[acyl-carrier protein] reductase I: fabI. Alternatively: Octanoyl-[acp] + NADP+ <=> trans-Oct-2-enoyl-[acp] + NADPH + H+ (R04959, EC 1.3.1.10). Catalysed by enoyl-[acyl-carrier protein] reductase I: fabI.
(13) Octanoyl-[acp] + Malonyl-[acyl-carrier protein] <=> 3-Oxodecanoyl-[acp]. Octanoyl-[acp] + Malonyl-[acyl-carrier protein] <=> 3-Oxodecanoyl-[acp] + CO2 + Acyl-carrier protein (R04960, EC 2.3.1.179, 2.3.1.41). Catalysed by 3-oxoacyl-[acyl-carrier-protein] synthase I: fabB; 3-oxoacyl-[acyl-carrier-protein] synthase II: LJ361_04770.
(14) 3-Oxodecanoyl-[acp] <=> (3R)-3-Hydroxydecanoyl-[acyl-carrier protein]. (3R)-3-Hydroxydecanoyl-[acyl-carrier protein] + NADP+ <=> 3-Oxodecanoyl-[acp] + NADPH (R04534, EC 1.1.1.100). Catalysed by 3-oxoacyl-[acyl-carrier protein] reductase: LJ361_08910.
(15) (3R)-3-Hydroxydecanoyl-[acyl-carrier protein] <=> trans-Dec-2-enoyl-[acp]. (3R)-3-Hydroxydecanoyl-[acyl-carrier protein] <=> trans-Dec-2-enoyl-[acp] + H2O (R04535, EC 4.2.1.59). Catalysed by 3-hydroxyacyl-[acyl-carrier protein] dehydratase / trans-2-decenoyl-[acyl-carrier protein] isomerase: fabA; 3-hydroxyacyl-[acyl-carrier-protein] dehydratase: fabZ.
(16) trans-Dec-2-enoyl-[acp] <=> Decanoyl-[acp]. Decanoyl-[acp] + NAD+ <=> trans-Dec-2-enoyl-[acp] + NADH + H+ (R04961, EC 1.3.1.9). Catalysed by enoyl-[acyl-carrier protein] reductase I: fabI. Alternatively: Decanoyl-[acp] + NADP+ <=> trans-Dec-2-enoyl-[acp] + NADPH + H+ (R04962, EC 1.3.1.10). Catalysed by enoyl-[acyl-carrier protein] reductase I: fabI.
(17) Decanoyl-[acp] + Malonyl-[acyl-carrier protein] <=> 3-Oxododecanoyl-[acp]. Decanoyl-[acp] + Malonyl-[acyl-carrier protein] <=> 3-Oxododecanoyl-[acp] + CO2 + Acyl-carrier protein (R04963, EC 2.3.1.179, 2.3.1.41). Catalysed by 3-oxoacyl-[acyl-carrier-protein] synthase I: fabB; 3-oxoacyl-[acyl-carrier-protein] synthase II: LJ361_04770.
(18) 3-Oxododecanoyl-[acp] <=> (3R)-3-Hydroxydodecanoyl-[acyl-carrier protein]. (3R)-3-Hydroxydodecanoyl-[acyl-carrier protein] + NADP+ <=> 3-Oxododecanoyl-[acp] + NADPH + H+ (R04964, EC 1.1.1.100). Catalysed by 3-oxoacyl-[acyl-carrier protein] reductase: LJ361_08910.
(19) (3R)-3-Hydroxydodecanoyl-[acyl-carrier protein] <=> trans-Dodec-2-enoyl-[acp]. (3R)-3-Hydroxydodecanoyl-[acyl-carrier protein] <=> trans-Dodec-2-enoyl-[acp] + H2O (R04965, EC 4.2.1.59). Catalysed by 3-hydroxyacyl-[acyl-carrier protein] dehydratase / trans-2-decenoyl-[acyl-carrier protein] isomerase: fabA; 3-hydroxyacyl-[acyl-carrier-protein] dehydratase: fabZ.
(20) trans-Dodec-2-enoyl-[acp] <=> Dodecanoyl-[acyl-carrier protein]. Dodecanoyl-[acyl-carrier protein] + NAD+ <=> trans-Dodec-2-enoyl-[acp] + NADH + H+ (R04724, EC 1.3.1.9). Catalysed by enoyl-[acyl-carrier protein] reductase I: fabI. Alternatively: Dodecanoyl-[acyl-carrier protein] + NADP+ <=> trans-Dodec-2-enoyl-[acp] + NADPH + H+ (R04725, EC 1.3.1.10). Catalysed by enoyl-[acyl-carrier protein] reductase I: fabI.
(21) Dodecanoyl-[acyl-carrier protein] + Malonyl-[acyl-carrier protein] <=> 3-Oxotetradecanoyl-[acp]. Dodecanoyl-[acyl-carrier protein] + Malonyl-[acyl-carrier protein] <=> 3-Oxotetradecanoyl-[acp] + CO2 + Acyl-carrier protein (R04726, EC 2.3.1.179, 2.3.1.41). Catalysed by 3-oxoacyl-[acyl-carrier-protein] synthase I: fabB; 3-oxoacyl-[acyl-carrier-protein] synthase II: LJ361_04770.
(22) 3-Oxotetradecanoyl-[acp] <=> (3R)-3-Hydroxytetradecanoyl-[acyl-carrier protein]. (3R)-3-Hydroxytetradecanoyl-[acyl-carrier protein] + NADP+ <=> 3-Oxotetradecanoyl-[acp] + NADPH + H+ (R04566, EC 1.1.1.100). Catalysed by 3-oxoacyl-[acyl-carrier protein] reductase: LJ361_08910.
(23) (3R)-3-Hydroxytetradecanoyl-[acyl-carrier protein] <=> trans-Tetradec-2-enoyl-[acp]. (3R)-3-Hydroxytetradecanoyl-[acyl-carrier protein] <=> trans-Tetradec-2-enoyl-[acp] + H2O (R04568, EC 4.2.1.59). Catalysed by 3-hydroxyacyl-[acyl-carrier protein] dehydratase / trans-2-decenoyl-[acyl-carrier protein] isomerase: fabA; 3-hydroxyacyl-[acyl-carrier-protein] dehydratase: fabZ.
(24) trans-Tetradec-2-enoyl-[acp] <=> Tetradecanoyl-[acp]. Tetradecanoyl-[acp] + NAD+ <=> trans-Tetradec-2-enoyl-[acp] + NADH + H+ (R04966, EC 1.3.1.9). Catalysed by enoyl-[acyl-carrier protein] reductase I: fabI. Alternatively: Tetradecanoyl-[acp] + NADP+ <=> trans-Tetradec-2-enoyl-[acp] + NADPH + H+ (R04967, EC 1.3.1.10). Catalysed by enoyl-[acyl-carrier protein] reductase I: fabI.
(25) Tetradecanoyl-[acp] + Malonyl-[acyl-carrier protein] <=> 3-Oxohexadecanoyl-[acp]. Tetradecanoyl-[acp] + Malonyl-[acyl-carrier protein] <=> 3-Oxohexadecanoyl-[acp] + CO2 + Acyl-carrier protein (R04968, EC 2.3.1.179, 2.3.1.41). Catalysed by 3-oxoacyl-[acyl-carrier-protein] synthase I: fabB; 3-oxoacyl-[acyl-carrier-protein] synthase II: LJ361_04770.
(26) 3-Oxohexadecanoyl-[acp] <=> (3R)-3-Hydroxypalmitoyl-[acyl-carrier protein]. (3R)-3-Hydroxypalmitoyl-[acyl-carrier protein] + NADP+ <=> 3-Oxohexadecanoyl-[acp] + NADPH + H+ (R04543, EC 1.1.1.100). Catalysed by 3-oxoacyl-[acyl-carrier protein] reductase: LJ361_08910.
(27) (3R)-3-Hydroxypalmitoyl-[acyl-carrier protein] <=> trans-Hexadec-2-enoyl-[acp]. (3R)-3-Hydroxypalmitoyl-[acyl-carrier protein] <=> trans-Hexadec-2-enoyl-[acp] + H2O (R04544, EC 4.2.1.59). Catalysed by 3-hydroxyacyl-[acyl-carrier protein] dehydratase / trans-2-decenoyl-[acyl-carrier protein] isomerase: fabA; 3-hydroxyacyl-[acyl-carrier-protein] dehydratase: fabZ.
(28) trans-Hexadec-2-enoyl-[acp] <=> Hexadecanoyl-[acp]. Hexadecanoyl-[acp] + NAD+ <=> trans-Hexadec-2-enoyl-[acp] + NADH + H+ (R04969, EC 1.3.1.9). Catalysed by enoyl-[acyl-carrier protein] reductase I: fabI. Alternatively: Hexadecanoyl-[acp] + NADP+ <=> trans-Hexadec-2-enoyl-[acp] + NADPH + H+ (R04970, EC 1.3.1.10). Catalysed by enoyl-[acyl-carrier protein] reductase I: fabI.

## Pentose phosphate pathway (Pentose phosphate cycle) (module M00004, complete in this genome)
(1) beta-D-Glucose 6-phosphate <=> D-Glucono-1,5-lactone 6-phosphate. beta-D-Glucose 6-phosphate + NADP+ <=> D-Glucono-1,5-lactone 6-phosphate + NADPH + H+ (R02736, EC 1.1.1.363, 1.1.1.49). Catalysed by glucose-6-phosphate 1-dehydrogenase: zwf (LJ361_13700). Alternatively: beta-D-Glucose 6-phosphate + NAD+ <=> D-Glucono-1,5-lactone 6-phosphate + NADH + H+ (R10907, EC 1.1.1.363). Catalysed by glucose-6-phosphate 1-dehydrogenase: zwf.
(2) D-Glucono-1,5-lactone 6-phosphate <=> 6-Phospho-D-gluconate. D-Glucono-1,5-lactone 6-phosphate + H2O <=> 6-Phospho-D-gluconate (R02035, EC 3.1.1.31). Catalysed by 6-phosphogluconolactonase: pgl (LJ361_13695).
(3) 6-Phospho-D-gluconate <=> D-Ribulose 5-phosphate. 6-Phospho-D-gluconate + NADP+ <=> D-Ribulose 5-phosphate + CO2 + NADPH + H+ (R01528, EC 1.1.1.44). Catalysed by 6-phosphogluconate dehydrogenase: gndA (LJ361_12295). Alternatively: 6-Phospho-D-gluconate + NAD+ <=> D-Ribulose 5-phosphate + CO2 + NADH + H+ (R10221, EC 1.1.1.343). Catalysed by 6-phosphogluconate dehydrogenase: gndA.
(4) D-Ribulose 5-phosphate <=> D-Xylulose 5-phosphate (R01529, EC 5.1.3.1). Catalysed by ribulose-phosphate 3-epimerase: rpe (LJ361_04755).
(5) From the product of step 3: D-Ribulose 5-phosphate <=> D-Ribose 5-phosphate. D-Ribose 5-phosphate <=> D-Ribulose 5-phosphate (R01056, EC 5.3.1.6). Catalysed by ribose 5-phosphate isomerase A: rpiA (LJ361_15935).
(6) D-Ribose 5-phosphate + D-Xylulose 5-phosphate <=> Sedoheptulose 7-phosphate + D-Glyceraldehyde 3-phosphate. Sedoheptulose 7-phosphate + D-Glyceraldehyde 3-phosphate <=> D-Ribose 5-phosphate + D-Xylulose 5-phosphate (R01641, EC 2.2.1.1). Catalysed by transketolase: tkt (LJ361_20710).
(7) Sedoheptulose 7-phosphate + D-Glyceraldehyde 3-phosphate <=> D-Erythrose 4-phosphate + D-Fructose 6-phosphate (R08575, EC 2.2.1.2). Catalysed by transaldolase: fsa (LJ361_21105).
(8) D-Erythrose 4-phosphate + D-Xylulose 5-phosphate <=> D-Fructose 6-phosphate + D-Glyceraldehyde 3-phosphate. D-Fructose 6-phosphate + D-Glyceraldehyde 3-phosphate <=> D-Erythrose 4-phosphate + D-Xylulose 5-phosphate (R01067, EC 2.2.1.1). Catalysed by transketolase: tkt.
(9) D-Fructose 6-phosphate <=> alpha-D-Glucose 6-phosphate. alpha-D-Glucose 6-phosphate <=> D-Fructose 6-phosphate (R13199, EC 5.3.1.9). Catalysed by glucose-6-phosphate isomerase: pgi (LJ361_01620).
(10) alpha-D-Glucose 6-phosphate <=> beta-D-Glucose 6-phosphate (R02739, EC 5.3.1.9). Catalysed by glucose-6-phosphate isomerase: pgi.

## Valine/isoleucine biosynthesis, pyruvate => valine / 2-oxobutanoate => isoleucine (module M00019, complete in this genome)
(1) Pyruvate <=> (S)-2-Acetolactate. (S)-2-Acetolactate + CO2 <=> 2 Pyruvate (R00226, EC 2.2.1.6). Catalysed by acetolactate synthase I/III small subunit: ilvN (LJ361_17350).
(2) (S)-2-Acetolactate <=> 3-Hydroxy-3-methyl-2-oxobutanoic acid (R05071, EC 1.1.1.86). Catalysed by ketol-acid reductoisomerase: ilvC (LJ361_17310).
(3) 3-Hydroxy-3-methyl-2-oxobutanoic acid => (R)-2,3-Dihydroxy-3-methylbutanoate. (R)-2,3-Dihydroxy-3-methylbutanoate + NADP+ <=> 3-Hydroxy-3-methyl-2-oxobutanoic acid + NADPH + H+ (R04440, EC 1.1.1.86). Catalysed by ketol-acid reductoisomerase: ilvC.
- Alternative to steps 2-3: (S)-2-Acetolactate => (R)-2,3-Dihydroxy-3-methylbutanoate. (R)-2,3-Dihydroxy-3-methylbutanoate + NADP+ <=> (S)-2-Acetolactate + NADPH + H+ (R04439, EC 1.1.1.86). Catalysed by ketol-acid reductoisomerase: ilvC.
(4) (R)-2,3-Dihydroxy-3-methylbutanoate <=> 3-Methyl-2-oxobutanoic acid. (R)-2,3-Dihydroxy-3-methylbutanoate <=> 3-Methyl-2-oxobutanoic acid + H2O (R04441, EC 4.2.1.9). Catalysed by dihydroxy-acid dehydratase: ilvD (LJ361_00585).
(5) 3-Methyl-2-oxobutanoic acid <=> L-Valine. L-Valine + 2-Oxoglutarate <=> 3-Methyl-2-oxobutanoic acid + L-Glutamate (R01214, EC 2.6.1.42). Catalysed by branched-chain amino acid aminotransferase: LJ361_14645.
(6) New starting compound: 2-Oxobutanoate <=> (S)-2-Aceto-2-hydroxybutanoate. Pyruvate + 2-Oxobutanoate <=> (S)-2-Aceto-2-hydroxybutanoate + CO2 (R08648, EC 2.2.1.6). Catalysed by acetolactate synthase I/III small subunit: ilvN.
(7) (S)-2-Aceto-2-hydroxybutanoate <=> (R)-3-Hydroxy-3-methyl-2-oxopentanoate (R05069, EC 1.1.1.86). Catalysed by ketol-acid reductoisomerase: ilvC.
(8) (R)-3-Hydroxy-3-methyl-2-oxopentanoate => (R)-2,3-Dihydroxy-3-methylpentanoate. (R)-2,3-Dihydroxy-3-methylpentanoate + NADP+ <=> (R)-3-Hydroxy-3-methyl-2-oxopentanoate + NADPH + H+ (R05068, EC 1.1.1.86). Catalysed by ketol-acid reductoisomerase: ilvC.
(9) (R)-2,3-Dihydroxy-3-methylpentanoate <=> (S)-3-Methyl-2-oxopentanoic acid. (R)-2,3-Dihydroxy-3-methylpentanoate <=> (S)-3-Methyl-2-oxopentanoic acid + H2O (R05070, EC 4.2.1.9). Catalysed by dihydroxy-acid dehydratase: ilvD.
(10) (S)-3-Methyl-2-oxopentanoic acid <=> L-Isoleucine. L-Isoleucine + 2-Oxoglutarate <=> (S)-3-Methyl-2-oxopentanoic acid + L-Glutamate (R02199, EC 2.6.1.42). Catalysed by branched-chain amino acid aminotransferase: LJ361_14645.

## Histidine biosynthesis, PRPP => histidine (module M00026, complete in this genome)
(1) 5-Phospho-alpha-D-ribose 1-diphosphate <=> 1-(5-Phospho-D-ribosyl)-ATP. 1-(5-Phospho-D-ribosyl)-ATP + Diphosphate <=> ATP + 5-Phospho-alpha-D-ribose 1-diphosphate (R01071, EC 2.4.2.17). Catalysed by ATP phosphoribosyltransferase: hisG (LJ361_08460).
(2) 1-(5-Phospho-D-ribosyl)-ATP <=> Phosphoribosyl-AMP. Reaction R04035.
(3) Phosphoribosyl-AMP <=> 5-(5-Phospho-D-ribosylaminoformimino)-1-(5-phosphoribosyl)-imidazole-4-carboxamide. Phosphoribosyl-AMP + H2O <=> 5-(5-Phospho-D-ribosylaminoformimino)-1-(5-phosphoribosyl)-imidazole-4-carboxamide (R04037, EC 3.5.4.19). Catalysed by phosphoribosyl-AMP cyclohydrolase: hisI (LJ361_06080).
(4) 5-(5-Phospho-D-ribosylaminoformimino)-1-(5-phosphoribosyl)-imidazole-4-carboxamide <=> N-(5'-Phospho-D-1'-ribulosylformimino)-5-amino-1-(5''-phospho-D-ribosyl)-4-imidazolecarboxamide (R04640, EC 5.3.1.16). Catalysed by phosphoribosylformimino-5-aminoimidazole carboxamide ribotide isomerase: hisA (LJ361_22380).
(5) N-(5'-Phospho-D-1'-ribulosylformimino)-5-amino-1-(5''-phospho-D-ribosyl)-4-imidazolecarboxamide <=> D-erythro-1-(Imidazol-4-yl)glycerol 3-phosphate. N-(5'-Phospho-D-1'-ribulosylformimino)-5-amino-1-(5''-phospho-D-ribosyl)-4-imidazolecarboxamide + L-Glutamine <=> D-erythro-1-(Imidazol-4-yl)glycerol 3-phosphate + 1-(5'-Phosphoribosyl)-5-amino-4-imidazolecarboxamide + L-Glutamate (R04558, EC 4.3.2.10). Catalysed by imidazole glycerol-phosphate synthase subunit HisF: hisF (LJ361_22385); imidazole glycerol-phosphate synthase subunit HisH: hisH (LJ361_22375).
(6) D-erythro-1-(Imidazol-4-yl)glycerol 3-phosphate <=> 3-(Imidazol-4-yl)-2-oxopropyl phosphate. D-erythro-1-(Imidazol-4-yl)glycerol 3-phosphate <=> 3-(Imidazol-4-yl)-2-oxopropyl phosphate + H2O (R03457, EC 4.2.1.19). Catalysed by imidazoleglycerol-phosphate dehydratase: hisB (LJ361_22365).
(7) 3-(Imidazol-4-yl)-2-oxopropyl phosphate <=> L-Histidinol phosphate. L-Histidinol phosphate + 2-Oxoglutarate <=> 3-(Imidazol-4-yl)-2-oxopropyl phosphate + L-Glutamate (R03243, EC 2.6.1.9). Catalysed by histidinol-phosphate aminotransferase: LJ361_03400.
(8) L-Histidinol phosphate <=> L-Histidinol. L-Histidinol phosphate + H2O <=> L-Histidinol + Orthophosphate (R03013, EC 3.1.3.15). Catalysed by histidinol-phosphatase: hisN (LJ361_12050).
(9) L-Histidinol <=> L-Histidinal. L-Histidinol + NAD+ <=> L-Histidinal + NADH + H+ (R03012, EC 1.1.1.23). Catalysed by histidinol dehydrogenase: hisD (LJ361_01360), hisD (LJ361_06290).
(10) L-Histidinal <=> L-Histidine. L-Histidinal + H2O + NAD+ <=> L-Histidine + NADH + H+ (R01163, EC 1.1.1.23). Catalysed by histidinol dehydrogenase: hisD.

## De novo purine biosynthesis, PRPP + glutamine => IMP (module M00048, complete in this genome)
(1) 5-Phospho-alpha-D-ribose 1-diphosphate + L-Glutamine <=> 5-Phosphoribosylamine. 5-Phosphoribosylamine + Diphosphate + L-Glutamate <=> L-Glutamine + 5-Phospho-alpha-D-ribose 1-diphosphate + H2O (R01072, EC 2.4.2.14). Catalysed by amidophosphoribosyltransferase: purF (LJ361_02575).
(2) 5-Phosphoribosylamine <=> 5'-Phosphoribosylglycinamide. ATP + 5-Phosphoribosylamine + Glycine <=> ADP + Orthophosphate + 5'-Phosphoribosylglycinamide (R04144, EC 6.3.4.13). Catalysed by phosphoribosylamine---glycine ligase: purD (LJ361_02420).
(3) 5'-Phosphoribosylglycinamide <=> 5'-Phosphoribosyl-N-formylglycinamide. 10-Formyltetrahydrofolate + 5'-Phosphoribosylglycinamide <=> Tetrahydrofolate + 5'-Phosphoribosyl-N-formylglycinamide (R04325, EC 2.1.2.2). Catalysed by phosphoribosylglycinamide formyltransferase 1: purN (LJ361_03760).
(4) 5'-Phosphoribosyl-N-formylglycinamide <=> 2-(Formamido)-N1-(5'-phosphoribosyl)acetamidine. ATP + 5'-Phosphoribosyl-N-formylglycinamide + L-Glutamine + H2O <=> ADP + Orthophosphate + 2-(Formamido)-N1-(5'-phosphoribosyl)acetamidine + L-Glutamate (R04463, EC 6.3.5.3). Catalysed by phosphoribosylformylglycinamidine synthase subunit PurS: purS (LJ361_04720); phosphoribosylformylglycinamidine synthase subunit PurQ / glutaminase: purQ (LJ361_04715); phosphoribosylformylglycinamidine synthase subunit PurL: purL (LJ361_04690).
(5) 2-(Formamido)-N1-(5'-phosphoribosyl)acetamidine <=> Aminoimidazole ribotide. ATP + 2-(Formamido)-N1-(5'-phosphoribosyl)acetamidine <=> ADP + Orthophosphate + Aminoimidazole ribotide (R04208, EC 6.3.3.1). Catalysed by phosphoribosylformylglycinamidine cyclo-ligase: purM (LJ361_03765).
(6) Aminoimidazole ribotide <=> 5-Carboxyamino-1-(5-phospho-D-ribosyl)imidazole. Reaction R07404.
(7) 5-Carboxyamino-1-(5-phospho-D-ribosyl)imidazole <=> 1-(5-Phospho-D-ribosyl)-5-amino-4-imidazolecarboxylate (R07405, EC 5.4.99.18). Catalysed by 5-(carboxyamino)imidazole ribonucleotide mutase: purE (LJ361_20825).
(8) 1-(5-Phospho-D-ribosyl)-5-amino-4-imidazolecarboxylate <=> 1-(5'-Phosphoribosyl)-5-amino-4-(N-succinocarboxamide)-imidazole. Reaction R04591.
(9) 1-(5'-Phosphoribosyl)-5-amino-4-(N-succinocarboxamide)-imidazole <=> 1-(5'-Phosphoribosyl)-5-amino-4-imidazolecarboxamide. 1-(5'-Phosphoribosyl)-5-amino-4-(N-succinocarboxamide)-imidazole <=> Fumarate + 1-(5'-Phosphoribosyl)-5-amino-4-imidazolecarboxamide (R04559, EC 4.3.2.2). Catalysed by adenylosuccinate lyase: purB (LJ361_04750).
(10) 1-(5'-Phosphoribosyl)-5-amino-4-imidazolecarboxamide <=> 1-(5'-Phosphoribosyl)-5-formamido-4-imidazolecarboxamide. 10-Formyltetrahydrofolate + 1-(5'-Phosphoribosyl)-5-amino-4-imidazolecarboxamide <=> Tetrahydrofolate + 1-(5'-Phosphoribosyl)-5-formamido-4-imidazolecarboxamide (R04560, EC 2.1.2.3). Catalysed by phosphoribosylaminoimidazolecarboxamide formyltransferase / IMP cyclohydrolase: purH (LJ361_21165).
(11) 1-(5'-Phosphoribosyl)-5-formamido-4-imidazolecarboxamide <=> IMP. IMP + H2O <=> 1-(5'-Phosphoribosyl)-5-formamido-4-imidazolecarboxamide (R01127, EC 3.5.4.10). Catalysed by phosphoribosylaminoimidazolecarboxamide formyltransferase / IMP cyclohydrolase: purH.

## PreQ1 biosynthesis, GTP => 7-Aminomethyl-7-deazaguanine (module M00988, complete in this genome)
(1) GTP <=> Formamidopyrimidine nucleoside triphosphate. GTP + H2O <=> Formamidopyrimidine nucleoside triphosphate (R00428, EC 3.5.4.16). Catalysed by GTP cyclohydrolase IA: folE (LJ361_06085).
(2) Formamidopyrimidine nucleoside triphosphate <=> 2,5-Diaminopyrimidine nucleoside triphosphate. Formamidopyrimidine nucleoside triphosphate + H2O <=> 2,5-Diaminopyrimidine nucleoside triphosphate + Formate (R05046, EC 3.5.4.16). Catalysed by GTP cyclohydrolase IA: folE.
(3) 2,5-Diaminopyrimidine nucleoside triphosphate <=> 2,5-Diamino-6-(5'-triphosphoryl-3',4'-trihydroxy-2'-oxopentyl)-amino-4-oxopyrimidine (R05048, EC 3.5.4.16). Catalysed by GTP cyclohydrolase IA: folE.
(4) 2,5-Diamino-6-(5'-triphosphoryl-3',4'-trihydroxy-2'-oxopentyl)-amino-4-oxopyrimidine <=> 7,8-Dihydroneopterin 3'-triphosphate. 7,8-Dihydroneopterin 3'-triphosphate + H2O <=> 2,5-Diamino-6-(5'-triphosphoryl-3',4'-trihydroxy-2'-oxopentyl)-amino-4-oxopyrimidine (R04639, EC 3.5.4.16). Catalysed by GTP cyclohydrolase IA: folE.
(5) 7,8-Dihydroneopterin 3'-triphosphate <=> 6-Carboxy-5,6,7,8-tetrahydropterin. 7,8-Dihydroneopterin 3'-triphosphate + H2O <=> 6-Carboxy-5,6,7,8-tetrahydropterin + Acetaldehyde + Triphosphate (R09959, EC 4.1.2.50). Catalysed by 6-pyruvoyltetrahydropterin/6-carboxytetrahydropterin synthase: queD (LJ361_21600).
(6) 6-Carboxy-5,6,7,8-tetrahydropterin <=> 7-Carboxy-7-carbaguanine. 6-Carboxy-5,6,7,8-tetrahydropterin <=> 7-Carboxy-7-carbaguanine + Ammonia (R10002, EC 4.3.99.3). Catalysed by 7-carboxy-7-deazaguanine synthase: queE (LJ361_21605).
(7) 7-Carboxy-7-carbaguanine <=> 7-Cyano-7-carbaguanine. 2 ATP + Ammonia + 7-Carboxy-7-carbaguanine <=> 2 AMP + 2 Diphosphate + 7-Cyano-7-carbaguanine (R09978, EC 6.3.4.20). Catalysed by 7-cyano-7-deazaguanine synthase: queC (LJ361_21595).
(8) 7-Cyano-7-carbaguanine <=> 7-Aminomethyl-7-carbaguanine. 7-Aminomethyl-7-carbaguanine + 2 NADP+ <=> 7-Cyano-7-carbaguanine + 2 NADPH + 2 H+ (R07605, EC 1.7.1.13). Catalysed by 7-cyano-7-deazaguanine reductase: queF (LJ361_16360).

## Pyrimidine degradation, uracil => beta-alanine, thymine => 3-aminoisobutanoate (module M00046, complete in this genome)
(1) Uracil <=> 5,6-Dihydrouracil. 5,6-Dihydrouracil + NAD+ <=> Uracil + NADH + H+ (R00977, EC 1.3.1.1). Catalysed by dihydropyrimidine dehydrogenase (NAD+) subunit PreA: preA (LJ361_01600).
(2) 5,6-Dihydrouracil <=> 3-Ureidopropionate. 5,6-Dihydrouracil + H2O <=> 3-Ureidopropionate (R02269, EC 3.5.2.2). Catalysed by dihydropyrimidinase: hydA (LJ361_01510).
(3) 3-Ureidopropionate <=> beta-Alanine. 3-Ureidopropionate + H2O <=> beta-Alanine + CO2 + Ammonia (R00905, EC 3.5.1.6). Catalysed by beta-ureidopropionase / N-carbamoyl-L-amino-acid hydrolase: LJ361_01515.
(4) New starting compound: Thymine <=> (R)-5,6-Dihydrothymine. (R)-5,6-Dihydrothymine + NAD+ <=> Thymine + NADH + H+ (R11026, EC 1.3.1.1). Catalysed by dihydropyrimidine dehydrogenase (NAD+) subunit PreA: preA.
(5) (R)-5,6-Dihydrothymine <=> (R)-3-Ureidoisobutyrate. (R)-5,6-Dihydrothymine + H2O <=> (R)-3-Ureidoisobutyrate (R03055, EC 3.5.2.2). Catalysed by dihydropyrimidinase: hydA.
(6) (R)-3-Ureidoisobutyrate <=> (R)-3-Amino-2-methylpropanoate. (R)-3-Ureidoisobutyrate + H2O <=> (R)-3-Amino-2-methylpropanoate + CO2 + Ammonia (R04666, EC 3.5.1.6). Catalysed by beta-ureidopropionase / N-carbamoyl-L-amino-acid hydrolase: LJ361_01515.

## Pyrimidine deoxyribonucleotide biosynthesis, UDP => dTTP (module M00938, complete in this genome)
(1) UDP <=> dUDP. dUDP + Thioredoxin disulfide + H2O <=> Thioredoxin + UDP (R02018, EC 1.17.4.1). Catalysed by ribonucleoside-diphosphate reductase beta chain: nrdF (LJ361_08790).
(2) dUDP <=> dUTP. ATP + dUDP <=> ADP + dUTP (R02331, EC 2.7.4.6). Catalysed by nucleoside-diphosphate kinase: ndk (LJ361_03675).
(3) dUTP <=> dUMP. dUTP + H2O <=> dUMP + Diphosphate (R02100, EC 3.6.1.23). Catalysed by dUTP diphosphatase: dut (LJ361_20330).
(4) dUMP <=> dTMP. dUMP + 5,10-Methylenetetrahydrofolate <=> Dihydrofolate + dTMP (R02101, EC 2.1.1.45). Catalysed by thymidylate synthase: LJ361_17415.
(5) dTMP <=> dTDP. ATP + dTMP <=> ADP + dTDP (R02094, EC 2.7.4.9). Catalysed by dTMP kinase: tmk (LJ361_16010).
(6) dTDP <=> dTTP. ATP + dTDP <=> ADP + dTTP (R02093, EC 2.7.4.6). Catalysed by nucleoside-diphosphate kinase: ndk.

## UDP-MurNAc biosynthesis, Fru-6P => UDP-MurNAc (module M00995, complete in this genome)
(1) D-Fructose 6-phosphate <=> D-Glucosamine 6-phosphate. Reaction R00768.
(2) D-Glucosamine 6-phosphate <=> alpha-D-Glucosamine 1-phosphate. alpha-D-Glucosamine 1-phosphate <=> D-Glucosamine 6-phosphate (R02060, EC 5.4.2.10). Catalysed by phosphoglucosamine mutase: glmM (LJ361_20535).
(3) alpha-D-Glucosamine 1-phosphate <=> N-Acetyl-alpha-D-glucosamine 1-phosphate. Acetyl-CoA + alpha-D-Glucosamine 1-phosphate <=> CoA + N-Acetyl-alpha-D-glucosamine 1-phosphate (R05332, EC 2.3.1.157). Catalysed by bifunctional UDP-N-acetylglucosamine pyrophosphorylase / glucosamine-1-phosphate N-acetyltransferase: glmU (LJ361_15245).
(4) N-Acetyl-alpha-D-glucosamine 1-phosphate <=> UDP-N-acetyl-alpha-D-glucosamine. UTP + N-Acetyl-alpha-D-glucosamine 1-phosphate <=> Diphosphate + UDP-N-acetyl-alpha-D-glucosamine (R00416, EC 2.7.7.23). Catalysed by bifunctional UDP-N-acetylglucosamine pyrophosphorylase / glucosamine-1-phosphate N-acetyltransferase: glmU.
(5) UDP-N-acetyl-alpha-D-glucosamine <=> UDP-N-acetyl-3-(1-carboxyvinyl)-D-glucosamine. Phosphoenolpyruvate + UDP-N-acetyl-alpha-D-glucosamine <=> UDP-N-acetyl-3-(1-carboxyvinyl)-D-glucosamine + Orthophosphate (R00660, EC 2.5.1.7). Catalysed by UDP-N-acetylglucosamine 1-carboxyvinyltransferase: murA (LJ361_07935).
(6) UDP-N-acetyl-3-(1-carboxyvinyl)-D-glucosamine <=> UDP-N-acetylmuramate. UDP-N-acetylmuramate + NAD+ <=> UDP-N-acetyl-3-(1-carboxyvinyl)-D-glucosamine + NADH + H+ (R03191, EC 1.3.1.98). Catalysed by UDP-N-acetylmuramate dehydrogenase: murB (LJ361_17575). Alternatively: UDP-N-acetylmuramate + NADP+ <=> UDP-N-acetyl-3-(1-carboxyvinyl)-D-glucosamine + NADPH + H+ (R03192, EC 1.3.1.98). Catalysed by UDP-N-acetylmuramate dehydrogenase: murB.

## Guanine ribonucleotide biosynthesis, IMP => GDP,GTP (module M00050, complete in this genome)
(1) IMP <=> Xanthosine 5'-phosphate. IMP + NAD+ + H2O <=> Xanthosine 5'-phosphate + NADH + H+ (R01130, EC 1.1.1.205). Catalysed by IMP dehydrogenase: guaB (LJ361_08295).
(2) Xanthosine 5'-phosphate <=> GMP. ATP + Xanthosine 5'-phosphate + Ammonia <=> AMP + Diphosphate + GMP (R01230, EC 6.3.5.2). Catalysed by GMP synthase (glutamine-hydrolysing): guaA (LJ361_08265). Alternatively: ATP + Xanthosine 5'-phosphate + L-Glutamine + H2O <=> AMP + Diphosphate + GMP + L-Glutamate (R01231, EC 6.3.5.2). Catalysed by GMP synthase (glutamine-hydrolysing): guaA.
(3) GMP <=> GDP. ATP + GMP <=> ADP + GDP (R00332, EC 2.7.4.8). Catalysed by guanylate kinase: gmk (LJ361_02655).
(4) GDP <=> GTP. ATP + GDP <=> ADP + GTP (R00330, EC 2.7.4.6). Catalysed by nucleoside-diphosphate kinase: ndk.

## Pyrimidine ribonucleotide biosynthesis, UMP => UDP/UTP,CDP/CTP (module M00052, complete in this genome)
(1) UMP <=> UDP. ATP + UMP <=> ADP + UDP (R00158, EC 2.7.4.22). Catalysed by uridylate kinase: pyrH (LJ361_16245).
(2) UDP <=> UTP. ATP + UDP <=> ADP + UTP (R00156, EC 2.7.4.6). Catalysed by nucleoside-diphosphate kinase: ndk.
(3) UTP <=> CTP. ATP + UTP + Ammonia <=> ADP + Orthophosphate + CTP (R00571, EC 6.3.4.2). Catalysed by CTP synthase: LJ361_16130. Alternatively: ATP + UTP + L-Glutamine + H2O <=> ADP + Orthophosphate + CTP + L-Glutamate (R00573, EC 6.3.4.2). Catalysed by CTP synthase: LJ361_16130.
(4) CTP <=> CDP. ATP + CDP <=> ADP + CTP (R00570, EC 2.7.4.6). Catalysed by nucleoside-diphosphate kinase: ndk.

## Citrate cycle, second carbon oxidation, 2-oxoglutarate => oxaloacetate (module M00011, complete in this genome)
(1) 2-Oxoglutarate + Enzyme N6-(lipoyl)lysine => [Dihydrolipoyllysine-residue succinyltransferase] S-succinyldihydrolipoyllysine. Reaction R00621 then R03316 or R01700.
(2) [Dihydrolipoyllysine-residue succinyltransferase] S-succinyldihydrolipoyllysine => Succinyl-CoA + Enzyme N6-(dihydrolipoyl)lysine. Succinyl-CoA + Enzyme N6-(dihydrolipoyl)lysine <=> CoA + [Dihydrolipoyllysine-residue succinyltransferase] S-succinyldihydrolipoyllysine (R02570, EC 2.3.1.61). Catalysed by 2-oxoglutarate dehydrogenase E2 component (dihydrolipoamide succinyltransferase): odhB (LJ361_21975).
(3) Enzyme N6-(dihydrolipoyl)lysine <=> Enzyme N6-(lipoyl)lysine. Enzyme N6-(dihydrolipoyl)lysine + NAD+ <=> Enzyme N6-(lipoyl)lysine + NADH + H+ (R07618, EC 1.8.1.4). Catalysed by dihydrolipoyl dehydrogenase: lpdA (LJ361_06430), lpdA (LJ361_16085), lpdA (LJ361_21955).
(4) Succinyl-CoA <=> Succinate. ATP + Succinate + CoA <=> ADP + Orthophosphate + Succinyl-CoA (R00405, EC 6.2.1.5). Catalysed by succinyl-CoA synthetase alpha subunit: sucD (LJ361_21985); succinyl-CoA synthetase beta subunit: sucC (LJ361_21990).
(5) Succinate <=> Fumarate. Quinone + Succinate <=> Hydroquinone + Fumarate (R02164, EC 1.3.5.1). Catalysed by succinate dehydrogenase flavoprotein subunit: sdhA (LJ361_21880); succinate dehydrogenase cytochrome b subunit: sdhC (LJ361_21890); succinate dehydrogenase membrane anchor subunit: sdhD (LJ361_21885).
(6) Fumarate <=> (S)-Malate. (S)-Malate <=> Fumarate + H2O (R01082, EC 4.2.1.2). Catalysed by fumarate hydratase, class II: fumC (LJ361_08445).
(7) (S)-Malate <=> Oxaloacetate. (S)-Malate + NAD+ <=> Oxaloacetate + NADH + H+ (R00342, EC 1.1.1.37). Catalysed by malate dehydrogenase: mdh (LJ361_21995).

## Gluconeogenesis, oxaloacetate => fructose-6P (module M00003, complete in this genome)
(1) Oxaloacetate <=> Phosphoenolpyruvate. Reaction R00431 or R00726 or R00341.
(2) Phosphoenolpyruvate <=> 2-Phospho-D-glycerate. 2-Phospho-D-glycerate <=> Phosphoenolpyruvate + H2O (R00658, EC 4.2.1.11). Catalysed by enolase 1/2/3: eno (LJ361_16120).
(3) 2-Phospho-D-glycerate <=> 3-Phospho-D-glycerate. Reaction R01518.
(4) 3-Phospho-D-glycerate <=> 3-Phospho-D-glyceroyl phosphate. Reaction R01512.
